One subsystem of 1235793.0 (lanl/friendlyNets), a genome-scale metabolic model of Lachnospiraceae bacterium MD335: 7 reactions and 5 genes.
The model file names no subsystems; reactions are grouped by the subsystem or pathway that their identifiers have in BiGG, VMH, KEGG or MetaCyc, so a group may be only a fragment of its pathway.

reaction | equation | compartment | EC | gene rule | PMID
UDP-N-acetylmuramoyl-L-alanyl-D-glutamyl-L-lysine:alanyl-D-alanine | Ala-Ala + UDP-N-acetylmuramoyl-L-alanyl-gamma-D-glutamyl-L-lysine + ATP -> ADP + Phosphate + H+ + UDPMurAc(oyl-L-Ala-D-gamma-Glu-L-Lys-D-Ala-D-Ala) | cytosol | 6.3.2.10 | EOS53139.1 | -
UDPMurAc(oyl-L-Ala-D-gamma-Glu-L-Lys-D-Ala-D-Ala):undecaprenyl-phosphate phospho-N-acetylmuramoyl-pentapeptide-transferase | Undecaprenylphosphate + UDPMurAc(oyl-L-Ala-D-gamma-Glu-L-Lys-D-Ala-D-Ala) <-> MurAc(oyl-L-Ala-D-gamma-Glu-L-Lys-D-Ala-D-Ala)-diphospho- undecaprenol + UMP | cytosol | 2.7.8.13 | EOS49507.1 | -
UDP-N-acetylmuramoyl-L-alanyl-gamma-D-glutamyl-meso-2,6-diaminopimeloyl-D-alanyl-D-alanine:undecaprenyl-phosphate phospho-N-acetylmuramoyl-pentapeptide-transferase | UDP-N-acetylmuramoyl-L-alanyl-D-glutamyl-6-carboxy-L-lysyl-D-alanyl- D-alanine + Undecaprenylphosphate <-> UMP + Undecaprenyl-diphospho-N-acetylmuramoyl-L-alanyl-D-glutamyl-meso-2-6-diaminopimeloyl-D-alanyl-D-alanine | cytosol | 2.7.8.13 | EOS49507.1 | -
UDP-N-acetyl-D-glucosamine:undecaprenyl-diphospho-N-acetylmuramoyl-L-alanyl-gamma-D-glutamyl-meso-2,6-diaminopimeloyl-D-alanyl-D-alanine 4-beta-N-acetylglucosaminlytransferase | UDP-N-acetylglucosamine + Undecaprenyl-diphospho-N-acetylmuramoyl-L-alanyl-D-glutamyl-meso-2-6-diaminopimeloyl-D-alanyl-D-alanine <-> UDP + Undecaprenyl-diphospho-N-acetylmuramoyl--N-acetylglucosamine-L-ala-D-glu-meso-2-6-diaminopimeloyl-D-ala-D-ala | cytosol | 2.4.1.227 | EOS49344.1 | -
UDP-N-acetyl-D-glucosamine:N-acetyl-alpha-D-muramyl(oyl-L-Ala-gamma-D-Glu-L-Lys-D-Ala-D-Ala)-diphosphoundecaprenol 4-beta-N-acetylglucosaminlytransferase | UDP-N-acetylglucosamine + MurAc(oyl-L-Ala-D-gamma-Glu-L-Lys-D-Ala-D-Ala)-diphospho- undecaprenol <-> UDP + Undecaprenyl-diphospho-N-acetylmuramoyl-(N-acetylglucosamine)-L-alanyl-gamma-D-glutamyl-L-lysyl-D-alanyl-D-alanine | cytosol | 2.4.1.227 | EOS49344.1 | -
Undecaprenyl-diphospho-N-acetylmuramoyl-(N-acetylglucosamine)-L-alanyl-gamma-D-glutamyl-L-lysyl-D-alanyl-D-alanine:ammonia ligase (ADP-forming) | Undecaprenyl-diphospho-N-acetylmuramoyl-(N-acetylglucosamine)-L-alanyl-gamma-D-glutamyl-L-lysyl-D-alanyl-D-alanine + ATP + NH3 -> Undecaprenyl-diphospho-N-acetylmuramoyl-(N-acetylglucosamine)-L-alanyl-D-isoglutaminyl-L-lysyl-D-alanyl-D-alanine + ADP + Phosphate + H+ | cytosol | 6.3.5.- | EOS52152.1 | -
Undecaprenyl-diphosphate phosphohydrolase | H2O + Bactoprenyl diphosphate -> Phosphate + 2 H+ + Undecaprenylphosphate | cytosol | 3.6.1.27 | EOS48389.1 | -

Genes: EOS49344.1, EOS49507.1, EOS52152.1, EOS53139.1, EOS48389.1

Subsystem: Peptidoglycan biosynthesis